Reactions with no subsystem in an organism or community that the file does not name (part 3 of 3)
Subsystem of HOT1A3_2OrMore_gapfill_model_SEED_model (wosnat/HOT1A3-model), a genome-scale metabolic model of an organism or community that the file does not name. It holds 389 reactions and 188 genes.

252. 10-Formyltetrahydrofolate:L-glutamate ligase (ADP-forming) (rxn01210_c0), EC 6.3.2.12, 6.3.2.17
   ATP + L-Glutamate + 10-Formyltetrahydrofolate → ADP + Phosphate + H+ + 10-Formyl-THF-L-glutamate  (cytosol_0)
   Genes: ACZ81_RS12280

253. gamma glutamyltranspeptidase family protein (rxn02792_c0), EC 2.3.2.2
   L-Glutamate + H+ + L-3-Cyanoalanine → H2O + CO2 + gamma-Glutamyl-3-aminopropiononitrile  (cytosol_0)
   Genes: ACZ81_RS01825

254. FACOAL150(anteiso) (rxn05248_c0), EC 6.2.1.3
   ATP + CoA + fa4 → PPi + AMP + fa4coa  (cytosol_0)
   Genes: ACZ81_RS12595 or ACZ81_RS03410 or ACZ81_RS11530

255. murein D,D-carboxypeptidase (murein5p5p) (periplasm) (rxn08892_c0), EC 3.4.16.4
   H2O + two linked disacharide pentapeptide murein units (uncrosslinked, middle of chain) ⇌ D-Alanine + two linked disacharide pentapeptide and tetrapeptide murein units (uncrosslinked, middle of chain)  (cytosol_0)
   Genes: ACZ81_RS09310

256. murein D,D-carboxypeptidase (murein5p4p) (periplasm) (rxn08893_c0), EC 3.4.16.4
   H2O + two linked disacharide pentapeptide and tetrapeptide murein units (uncrosslinked, middle of chain) ⇌ D-Alanine + two linked disacharide tetrapeptide murein units (uncrosslinked, middle of chain)  (cytosol_0)
   Genes: ACZ81_RS09310 or ACZ81_RS09555 or ACZ81_RS09295

257. murein D,D-carboxypeptidase (murein5px4px4p) (periplasm) (rxn08891_c0), EC 3.4.16.4
   H2O + three disacharide linked murein units (pentapeptide crosslinked tetrapeptide (A2pm->D-ala) tetrapeptide corsslinked tetrapeptide (A2pm->D-ala)) (middle of chain) ⇌ D-Alanine + three disacharide linked murein units (tetrapeptide crosslinked tetrapeptide (A2pm->D-ala) & tetrapeptide corsslinked tetrapeptide (A2pm->D-ala)) (middle of chain)  (cytosol_0)
   Genes: ACZ81_RS09310

258. murein D,D-carboxypeptidase (murein5px4p) (periplasm) (rxn08890_c0), EC 3.4.16.4
   H2O + two disacharide linked murein units, pentapeptide crosslinked tetrapeptide (A2pm->D-ala) (middle of chain) ⇌ D-Alanine + two disacharide linked murein units, tetrapeptide corsslinked tetrapeptide (A2pm->D-ala) (middle of chain)  (cytosol_0)
   Genes: ACZ81_RS09555 or ACZ81_RS09295 or ACZ81_RS09310

259. murein D,D-carboxypeptidase (murein5p3p) (periplasm) (rxn08894_c0), EC 3.4.16.4
   H2O + two linked disacharide pentapeptide and tripeptide murein units (uncrosslinked, middle of chain) ⇌ D-Alanine + two linked disacharide tetrapeptide and tripeptide murein units (uncrosslinked, middle of chain)  (cytosol_0)
   Genes: ACZ81_RS09310

260. Hydrogen selenide:NADP+ oxidoreductase (rxn02570_c0), EC 1.8.1.2
   3 H2O + 4 NADP + Selenide ⇌ 4 NADPH + 2 H+ + Selenite  (cytosol_0)
   Genes: ACZ81_RS16290 or ACZ81_RS16285

261. tRNA-uridine uracilmutase (rxn06298_c0), EC 5.4.99.12
   tRNA uridine ⇌ tRNA pseudouridine  (cytosol_0)
   Genes: ACZ81_RS12295

262. diacylglycerol kinase (n-C16:0) (rxn08297_c0), EC 2.7.1.107
   ATP + 1,2-Diacyl-sn-glycerol dihexadecanoyl → ADP + 1,2-dihexadecanoyl-sn-glycerol 3-phosphate  (cytosol_0)
   Genes: ACZ81_RS03960

263. 3-oxoacyl-[acyl-carrier-protein] synthase (n-C18:0) (rxn08001_c0), EC 2.3.1.41
   Malonyl-acyl-carrierprotein- + Palmitoyl-ACP → CO2 + ACP + 3-Oxooctadecanoyl-[acyl-carrier protein]  (cytosol_0)
   Genes: ACZ81_RS12335

264. 3-oxoacyl-[acyl-carrier-protein] reductase (n-C18:0) (rxn07992_c0), EC 1.1.1.100
   NADPH + H+ + 3-Oxooctadecanoyl-[acyl-carrier protein] ⇌ NADP + R-3-Hydroxyoctadecanoyl-acyl-carrierprotein-  (cytosol_0)
   Genes: ACZ81_RS08565

265. di trans poly cis decaprenyl diphosphate isopentenyl diphosphate undecaprenylcistransferase (rxn05030_c0), EC 2.5.1.-, 2.5.1.31
   Isopentenyldiphosphate + all trans Decaprenyl diphosphate → PPi + H+ + Bactoprenyl diphosphate  (cytosol_0)
   Genes: ACZ81_RS04850

266. N-Acetylmuramoyl-Ala amidohydrolase (rxn02875_c0), EC 3.5.1.28
   H2O + N-Acetylmuramoyl-Ala ⇌ L-Alanine + N-Acetyl-D-muramoate  (cytosol_0)
   Genes: ACZ81_RS18315 or ACZ81_RS14670 or ACZ81_RS15335

267. N-Acetylmuramoyl-Ala amidohydrolase (rxn14346_c0)
   H2O + N-Acetylmuramoyl-Ala ⇌ L-Alanine + N-Acetylmuramate  (cytosol_0)
   Genes: ACZ81_RS15335 or ACZ81_RS18315

268. Undecaprenyl-diphospho-N-acetylmuramoyl-(N-acetylglucosamine)- (rxn03406_c0), EC 6.3.1.2
   ATP + NH3 + Undecaprenyl-diphospho-N-acetylmuramoyl-(N-acetylglucosamine)-L-alanyl-D-glutamyl-L-lysyl-D-alanyl-D-alanine → ADP + Phosphate + H+ + Undecaprenyl-diphospho-N-acetylmuramoyl-(N-acetylglucosamine)-L-alanyl-D-glutaminyl-L-lysyl-D-alanyl-D-alanine  (cytosol_0)
   Genes: ACZ81_RS15550

269. NAD kinase (dATP) (rxn10057_c0), EC 2.7.1.23
   NAD + dATP ⇌ NADP + H+ + dADP  (cytosol_0)
   Genes: ACZ81_RS06990

270. rxn03282 (rxn03282_c0), EC 1.1.1.1
   NAD + 5beta-Cholestane-3alpha,7alpha,26-triol ⇌ NADH + H+ + 3alpha,7alpha-Dihydroxy-5beta-cholestan-26-al  (cytosol_0)
   Genes: ACZ81_RS15785 or ACZ81_RS02770

271. rxn11732 (rxn11732_c0), EC 1.1.1.95
   NAD + 2-Hydroxyglutarate ⇌ NADH + 2-Oxoglutarate + H+  (cytosol_0)
   Genes: ACZ81_RS14595

272. (S)-alpha-hydroxyglutarate dehydrogenase (rxn10432_c0), EC 1.1.1.399, 1.1.1.95
   NAD + (S)-2-Hydroxyglutarate ⇌ NADH + 2-Oxoglutarate + H+  (cytosol_0)
   Genes: ACZ81_RS14595

273. menaquinone biosynthesis protein related (rxn04675_c0), EC 2.5.1.64, 4.1.1.71, 4.1.3.-
   Isochorismate + 2-Oxoglutarate + H+ → CO2 + Pyruvate + SHCHC  (cytosol_0)
   Genes: unknown gene

274. 3-Phospho-D-erythronate hydro-lyase (rxn02936_c0), EC 4.2.1.11
   3-Phospho-D-erythronate ⇌ H2O + Phosphoenol-4-deoxy-3-tetrulosonate  (cytosol_0)
   Genes: ACZ81_RS04575

275. dihydroxy-acid dehydratase (2,3-dihydroxy-3-methylpentanoate) (rxn09889_c0), EC 4.2.1.9
   2,3-Dihydroxy-3-methylvalerate ⇌ H2O + (R)-2-Oxo-3-methylpentanoate  (cytosol_0)
   Genes: ACZ81_RS19600

276. glycogen synthase (ADPGlc) (rxn08615_c0), EC 2.4.1.21
   ADPglucose + glycogen(n-1) ⇌ ADP + Glycogen  (cytosol_0)
   Genes: ACZ81_RS01200

277. 1,4-alpha-glucan branching enzyme (rxn09399_c0), EC 2.4.1.18
   Amylose ⇌ Glycogen  (cytosol_0)
   Genes: ACZ81_RS11715

278. 1,4-alpha-glucan branching enzyme (glycogen -> bglycogen) (rxn08605_c0), EC 2.4.1.18
   Glycogen ⇌ branching glycogen  (cytosol_0)
   Genes: ACZ81_RS11715

279. alpha-D-Hexose 1-phosphate 1,6-phosphomutase (rxn02379_c0), EC 5.4.2.2
   alpha-D-Hexose 1-phosphate ⇌ alpha-D-Hexose 6-phosphate  (cytosol_0)
   Genes: ACZ81_RS07420

280. fatty-acid--CoA ligase (anteiso-C17:0) (rxn10408_c0), EC 6.2.1.3
   ATP + CoA + fa12 → PPi + AMP + Anteiso-C17:0 CoA  (cytosol_0)
   Genes: ACZ81_RS12595

281. 3-oxoacyl-[acyl-carrier-protein] synthase (n-C12:1) (rxn07997_c0), EC 2.3.1.41
   Malonyl-acyl-carrierprotein- + cis-dec-3-enoyl-[acyl-carrier protein] → CO2 + ACP + 3-oxo-cis-dodec-5-enoyl-[acyl-carrier protein]  (cytosol_0)
   Genes: ACZ81_RS12335

282. 3-oxoacyl-[acyl-carrier-protein] reductase (n-C12:1) (rxn07987_c0), EC 1.1.1.100
   NADPH + H+ + 3-oxo-cis-dodec-5-enoyl-[acyl-carrier protein] ⇌ NADP + (R)-3-hydroxy-cis-dodec-5-enoyl-[acyl-carrier protein]  (cytosol_0)
   Genes: ACZ81_RS08565

283. ATP:adenylylsulfate 3'-phosphotransferase (rxn03372_c0), EC 2.7.1.25
   ATP + Adenylylselenate ⇌ ADP + H+ + 3'-Phosphoadenylylselenate  (cytosol_0)
   Genes: ACZ81_RS06090

284. Secondary_alcohol:NAD+ oxidoreductase (rxn05872_c0), EC 1.1.1.1
   NAD + Secondary alcohol ⇌ NADH + H+ + Ketone  (cytosol_0)
   Genes: ACZ81_RS02770 or ACZ81_RS15785

285. GTP GTP guanylyltransferase (rxn07846_c0), EC 2.7.7.65
   2 GTP → 2 PPi + 2 H+ + cdiGMP  (cytosol_0)
   Genes: ACZ81_RS07845 or ACZ81_RS00800 or ACZ81_RS07770 or ACZ81_RS21480 or ACZ81_RS04760 or ACZ81_RS20900 or ACZ81_RS10740 or ACZ81_RS15310 or ACZ81_RS08615 or ACZ81_RS16790 or ACZ81_RS14075 or ACZ81_RS08950 or ACZ81_RS14870 or ACZ81_RS19585 or ACZ81_RS08335 or ACZ81_RS08790

286. FACOAL170(anteiso) (rxn05251_c0), EC 6.2.1.3
   ATP + CoA + fa12 → PPi + AMP + fa12coa  (cytosol_0)
   Genes: ACZ81_RS11530 or ACZ81_RS03410 or ACZ81_RS12595

287. NAD kinase (GTP) (rxn10056_c0), EC 2.7.1.23
   NAD + GTP → NADP + GDP + H+  (cytosol_0)
   Genes: ACZ81_RS06990

288. 5'-ribonucleotide phosphohydrolase (rxn05050_c0), EC 3.1.3.31, 3.1.3.5
   H2O + 5'-Ribonucleotide → Phosphate + H+ + Ribonucleoside  (cytosol_0)
   Genes: ACZ81_RS19360

289. Formyl-L-methionyl peptide amidohydrolase (rxn06947_c0), EC 3.5.1.88, EC-3.5.1.88
   H2O + Formyl-L-methionyl peptide ⇌ Formate + H+ + Methionyl peptide  (cytosol_0)
   Genes: ACZ81_RS00100

290. (S)-4-Amino-5-oxopentanoate:NADP+ 5-oxidoreductase (rxn02990_c0), EC 1.2.1.41
   NADP + Phosphate + L-Glutamate1-semialdehyde ⇌ NADPH + L-Glutamyl 1-phosphate  (cytosol_0)
   Genes: ACZ81_RS09465

291. polyphosphate kinase (rxn09176_c0), EC 2.7.4.1
   ATP + Phosphate ⇌ ADP + PPi  (cytosol_0)
   Genes: ACZ81_RS04015

292. dTDP-6-deoxy-L-mannose:NADP+ 4-oxidoreductase (rxn03269_c0), EC 1.1.1.133
   NADP + GDP-L-rhamnose ⇌ NADPH + H+ + GDP-4-oxo-L-rhamnose  (cytosol_0)
   Genes: ACZ81_RS17045

293. 6-(2-Amino-2-carboxyethyl)-7,8-dioxo-7,8-dihydroquinoline-2,4- (rxn05086_c0), EC 1.3.3.11
   3 O2 + 6-(2-Amino-2-carboxyethyl)-7,8-dioxo-7,8-dihydroquinoline-2,4- dicarboxylate → 2 H2O + 2 H2O2 + H+ + Pyrroloquinoline-quinone  (cytosol_0)
   Genes: ACZ81_RS15935

294. isohexadecanoyl-Diacylglycerol kinase (rxn10258_c0), EC 2.7.1.107
   ATP + 1,2-Diisohexadecanoyl-sn-glycerol → ADP + 1,2-diisohexadecanoyl-sn-glycerol 3-phosphate  (cytosol_0)
   Genes: ACZ81_RS03960

295. Lysophospholipase L2 (2-acylglycerophosphoglycerol, n-C14:1) (rxn08847_c0), EC 3.1.1.5
   H2O + 2-Acyl-sn-glycero-3-phosphoglycerol tetradec-7-enoyl → H+ + Glycerophosphoglycerol + tetradecenoate  (cytosol_0)
   Genes: ACZ81_RS02100

296. diacylglycerol kinase (n-C18:0) (rxn08299_c0), EC 2.7.1.107
   ATP + 1,2-Diacyl-sn-glycerol dioctadecanoyl → ADP + 1,2-dioctadecanoyl-sn-glycerol 3-phosphate  (cytosol_0)
   Genes: ACZ81_RS03960

297. alpha galactosidase putative melibiase putative alpha D galactoside galactohydrolase putative (rxn06701_c0), EC 3.2.1.22
   H2O + DGDG ⇌ Galactose + MGDG  (cytosol_0)
   Genes: ACZ81_RS01000

298. alpha galactosidase putative melibiase putative alpha D galactoside galactohydrolase putative (rxn02822_c0), EC 3.2.1.22
   H2O + Digalactosylceramide ⇌ Galactose + Cerebroside  (cytosol_0)
   Genes: ACZ81_RS01000

299. 3-oxoacyl-[acyl-carrier-protein] reductase (n-C4:0) (rxn07994_c0), EC 1.1.1.100
   NADPH + Acetoacetyl-ACP ⇌ NADP + (R)-3-Hydroxyacyl-[acyl-carrier protein]  (cytosol_0)
   Genes: ACZ81_RS08565

300. b-ketoacyl synthetase (C17:0) (rxn13673_c0), EC 2.3.1.41
   12 NADPH + 12 H+ + 6 Malonyl-acyl-carrierprotein- + Fatty Acid (n-C5:0 ACP) → 6 H2O + 12 NADP + 6 CO2 + 6 ACP + heptadecanoyl-ACP (n-C17:0ACP)  (cytosol_0)
   Genes: ACZ81_RS12335

301. ATP:D-fructose 6-phosphotransferase (rxn00547_c0), EC 2.7.1.1, 2.7.1.4
   ATP + D-Fructose → ADP + H+ + D-fructose-6-phosphate  (cytosol_0)
   Genes: ACZ81_RS18205

302. b-ketoacyl synthetase (Iso-C13:0) (rxn13666_c0), EC 2.3.1.41
   6 NADPH + 6 H+ + 3 Malonyl-acyl-carrierprotein- + Iso-C7:0 ACP → 3 H2O + 6 NADP + 3 CO2 + 3 ACP + Iso-C13:0 ACP  (cytosol_0)
   Genes: ACZ81_RS12335

303. rxn04132 (rxn04132_c0)
   H2O + 5-Hydroxyisourate → CO2 + H+ + (R)-Allantoin  (cytosol_0)
   Genes: unknown gene

304. b-ketoacyl synthetase (Iso-C17:0) (rxn13672_c0), EC 2.3.1.41
   10 NADPH + 10 H+ + 5 Malonyl-acyl-carrierprotein- + Iso-C7:0 ACP → 5 H2O + 10 NADP + 5 CO2 + 5 ACP + Iso-C17:0 ACP  (cytosol_0)
   Genes: ACZ81_RS12335

305. methylenetetrahydrofolate reductase 1 MTHFR1 (rxn00909_c0), EC 1.5.1.20, 1.7.99.5
   5-10-Methylenetetrahydrofolate + FADH2 ⇌ FAD + H+ + 5-Methyltetrahydrofolate  (cytosol_0)
   Genes: ACZ81_RS17710

306. 5'-nucleotidase (dIMP) (rxn09010_c0), EC 3.1.3.5
   H2O + dIMP → Phosphate + Deoxyinosine  (cytosol_0)
   Genes: ACZ81_RS19360

307. Se-Adenosylselenohomocysteine hydrolase (rxn03378_c0), EC 3.3.1.1
   H2O + Se-Adenosylselenohomocysteine ⇌ Adenosine + Selenohomocysteine  (cytosol_0)
   Genes: ACZ81_RS15875

308. dTDPglucose 4-epimerase (rxn02138_c0), EC 5.1.3.2
   dTDPglucose ⇌ dTDP-galactose  (cytosol_0)
   Genes: ACZ81_RS04670

309. adenine phosphoribosyltransferase (rxn12778_c0), EC 2.4.2.7
   PPi + H+ + AICAR ⇌ PRPP + C04051  (cytosol_0)
   Genes: ACZ81_RS12820

310. Lysophospholipase L2 (2-acylglycerophosphoethanolamine, n-C14:1) (rxn08840_c0), EC 3.1.1.5
   H2O + 2-Acyl-sn-glycero-3-phosphoethanolamine tetradec-7-enoyl → H+ + Glycerophosphoethanolamine + tetradecenoate  (cytosol_0)
   Genes: ACZ81_RS02100

311. ATP:[isocitrate dehydrogenase (NADP+)] phosphotransferase (rxn06680_c0), EC 2.7.11.5
   ATP + [Isocitrate dehydrogenase (NADP+)] → ADP + [Isocitrate dehydrogenase (NADP+)] phosphate  (cytosol_0)
   Genes: ACZ81_RS15125

312. DNA-6-O-methylguanine:protein-L-cysteine S-methyltransferase (rxn06647_c0), EC 2.1.1.63
   Protein L-cysteine + DNA containing 6-O-methylguanine ⇌ Protein S-methyl-L-cysteine + DNA containing guanine  (cytosol_0)
   Genes: ACZ81_RS18875

313. FACOAL140(ISO) (rxn05247_c0), EC 6.2.1.3
   ATP + CoA + fa1 → PPi + AMP + fa1coa  (cytosol_0)
   Genes: ACZ81_RS11530 or ACZ81_RS03410 or ACZ81_RS12595

314. b-ketoacyl synthetase (Iso-C16:0) (rxn13671_c0), EC 2.3.1.41
   10 NADPH + 10 H+ + 5 Malonyl-acyl-carrierprotein- + Iso-C6:0 ACP → 5 H2O + 10 NADP + 5 CO2 + 5 ACP + Iso-C16:0 ACP  (cytosol_0)
   Genes: ACZ81_RS12335

315. FACOAL170(ISO) (rxn05252_c0), EC 6.2.1.3
   ATP + CoA + fa11 → PPi + AMP + fa11coa  (cytosol_0)
   Genes: ACZ81_RS12595 or ACZ81_RS11530 or ACZ81_RS03410

316. fatty-acid--CoA ligase (Iso-C14:0) (rxn10404_c0), EC 6.2.1.3
   ATP + CoA + fa1 → PPi + AMP + Iso-C14:0 CoA  (cytosol_0)
   Genes: ACZ81_RS12595

317. Lysophospholipase L1 (2-acylglycerophosphoethanolamine, n-C18:0) (periplasm) (rxn08808_c0), EC 3.1.1.5
   H2O + H+ + L-2-Lysophosphatidylethanolamine → Glycerophosphoethanolamine + ocdca  (cytosol_0)
   Genes: ACZ81_RS02100

318. TMDSf (rxn11007_c0), EC 2.1.1.45
   5-10-Methylenetetrahydrofolate + dUMP + FMNH2 ⇌ FMN + H+ + Tetrahydrofolate + dTMP  (cytosol_0)
   Genes: ACZ81_RS02825

319. 3-ketoacyl-CoA thiolase (rxn08767_c0), EC 2.3.1.16
   CoA + 3-Oxostearoyl-CoA ⇌ Acetyl-CoA + H+ + Palmitoyl-CoA  (cytosol_0)
   Genes: ACZ81_RS06155 or ACZ81_RS02645 or ACZ81_RS08655

320. Acetyl-CoA:carbon-dioxide ligase (ADP-forming) (rxn06673_c0), EC 6.4.1.2
   Acetyl-CoA + Carboxybiotin-carboxyl-carrier protein → Malonyl-CoA + Holo-[carboxylase]  (cytosol_0)
   Genes: ACZ81_RS04905 or ACZ81_RS12285

321. biotin-carboxyl-carrier-protein:carbon-dioxide ligase (ADP-forming) (rxn06672_c0), EC 6.3.4.14
   ATP + H2CO3 + Holo-[carboxylase] → ADP + Phosphate + H+ + Carboxybiotin-carboxyl-carrier protein  (cytosol_0)
   Genes: ACZ81_RS19120

322. Acetyl-CoA:maltose O-acetyltransferase (rxn01133_c0), EC 2.3.1.79
   Acetyl-CoA + Maltose → CoA + Acetyl-maltose  (cytosol_0)
   Genes: ACZ81_RS06950

323. FACOAL150(ISO) (rxn05249_c0), EC 6.2.1.3
   ATP + CoA + fa3 → PPi + AMP + fa3coa  (cytosol_0)
   Genes: ACZ81_RS12595 or ACZ81_RS03410 or ACZ81_RS11530

324. 3-isopropylmalate dehydratase (rxn12193_c0), EC 4.2.1.33
   2-Isopropylmalate ⇌ 3-Isopropylmalate  (cytosol_0)
   Genes: ACZ81_RS04550 or ACZ81_RS04555

325. 3-isopropylmalate dehydrogenase (rxn11245_c0), EC 1.1.1.85
   NAD + 3-Isopropylmalate → NADH + CO2 + 4MOP  (cytosol_0)
   Genes: ACZ81_RS04560

326. L-Histidinol:NAD+ oxidoreductase (rxn00859_c0), EC 1.1.1.23
   H2O + 2 NAD + L-Histidinol ⇌ 2 NADH + 3 H+ + L-Histidine  (cytosol_0)
   Genes: ACZ81_RS12710

327. b-ketoacyl synthetase (C15:0) (rxn13669_c0), EC 2.3.1.41
   10 NADPH + 10 H+ + 5 Malonyl-acyl-carrierprotein- + Fatty Acid (n-C5:0 ACP) → 5 H2O + 10 NADP + 5 CO2 + 5 ACP + pentadecanoyl-ACP (n-C15:0ACP)  (cytosol_0)
   Genes: ACZ81_RS12335

328. Lysophospholipase L2 (2-acylglycerophosphotidate, n-C14:1) (rxn08819_c0), EC 3.1.1.5
   H2O + 2-tetradec-7-enoyl-sn-glycerol 3-phosphate → 2 H+ + Glycerol-3-phosphate + tetradecenoate  (cytosol_0)
   Genes: ACZ81_RS02100

329. tRNA-guanine:queuine tRNA-ribosyltransferase (rxn06485_c0), EC 2.4.2.29
   Base Q + tRNA guanine ⇌ H+ + Guanine + tRNA queuine  (cytosol_0)
   Genes: ACZ81_RS13595

330. diacylglycerol kinase (n-C12:0) (rxn08294_c0), EC 2.7.1.107
   ATP + 1,2-Diacyl-sn-glycerol didodecanoyl → ADP + 1,2-didodecanoyl-sn-glycerol 3-phosphate  (cytosol_0)
   Genes: ACZ81_RS03960

331. Aminoacyl-tRNA aminoacylhydrolase (rxn06624_c0), EC 3.1.1.29
   H2O + N-Substituted aminoacyl-tRNA ⇌ H+ + tRNA + N-Substituted amino acid  (cytosol_0)
   Genes: ACZ81_RS18745 or ACZ81_RS07285

332. 3-oxoacyl-[acyl-carrier-protein] synthase (n-C16:1) (rxn08000_c0), EC 2.3.1.41
   Malonyl-acyl-carrierprotein- + Tetradecenoyl-ACP → CO2 + ACP + 3-oxo-cis-palm-9-eoyl-[acyl-carrier protein]  (cytosol_0)
   Genes: ACZ81_RS12335

333. 3-oxoacyl-[acyl-carrier-protein] reductase (n-C16:1) (rxn07991_c0), EC 1.1.1.100
   NADPH + H+ + 3-oxo-cis-palm-9-eoyl-[acyl-carrier protein] ⇌ NADP + (R)-3-hydroxy-cis-palm-9-eoyl-[acyl-carrier protein]  (cytosol_0)
   Genes: ACZ81_RS08565

334. rxn04866 (rxn04866_c0), EC 1.1.1.271
   NADPH + H+ + GDP-4-keto-6-L-deoxygalactose ⇌ NADP + GDP-L-fucose  (cytosol_0)
   Genes: ACZ81_RS17085

335. nucleoside-triphosphatase (XTP) (rxn09012_c0), EC 3.6.1.-, 3.6.1.15
   H2O + XTP → Phosphate + H+ + XDP  (cytosol_0)
   Genes: ACZ81_RS19355

336. Cyanate aminohydrolase (rxn08277_c0), EC 4.2.1.104
   3 H+ + H2CO3 + Cyanate → 2 CO2 + NH3  (cytosol_0)
   Genes: ACZ81_RS07385

337. Undecaprenyl-diphospho-N-acetylmuramoyl-(N-acetylglucosamine)- (rxn03409_c0), EC 6.3.1.2
   ATP + NH3 + Undecaprenyl-diphospho-N-acetylmuramoyl--N-acetylglucosamine-L-ala-D-glu-meso-2-6-diaminopimeloyl-D-ala-D-ala → ADP + Phosphate + H+ + Undecaprenyl-diphospho-N-acetylmuramoyl-(N-acetylglucosamine)-L-alanyl-D-glutaminyl-meso-2,6-diaminopimeloyl-D-alanyl-D-alanine  (cytosol_0)
   Genes: ACZ81_RS15550

338. quinone reductase (rxn05747_c0), EC 1.6.5.2, 1.6.5.3
   NADH + H+ + Menaquinone 7 ⇌ NAD + mql7  (cytosol_0)
   Genes: ACZ81_RS10795

339. Phosphatidylserine decarboxylase (Ecoli) (rxn10110_c0), EC 4.1.1.65
   H+ + phosphatidylserine (Ecoli) → CO2 + Phosphatidylethanolamine (Ecoli)  (cytosol_0)
   Genes: ACZ81_RS02180

340. fatty-acid--CoA ligase (anteiso-C15:0) (rxn10405_c0), EC 6.2.1.3
   ATP + CoA + fa4 → PPi + AMP + Anteiso-C15:0 CoA  (cytosol_0)
   Genes: ACZ81_RS12595

341. rxn04133 (rxn04133_c0)
   H2O + 5-Hydroxyisourate → CO2 + H+ + Allantoin  (cytosol_0)
   Genes: unknown gene

342. Shikimate:NADP+ 5-oxidoreductase (rxn01741_c0), EC 1.1.1.25
   NADP + Shikimate ⇌ NADPH + H+ + 5-Dehydroshikimate  (cytosol_0)
   Genes: ACZ81_RS00145

343. UTP:Sedoheptulose 7-phosphate 1-phosphotransferase (rxn01347_c0), EC 2.7.1.11
   UTP + Sedoheptulose7-phosphate → UDP + H+ + Sedoheptulose 1,7-bisphosphate  (cytosol_0)
   Genes: ACZ81_RS10020

344. Lysyl-tRNA synthetase (rxn08857_c0), EC 6.1.1.6
   ATP + L-Lysine + tRNA(Lys) → PPi + AMP + H+ + L-Lysine-tRNA (Lys)  (cytosol_0)
   Genes: ACZ81_RS05810

345. Acetamide amidohydrolase (rxn00231_c0), EC 3.5.1.4
   H2O + Acetamide → NH3 + Acetate  (cytosol_0)
   Genes: ACZ81_RS07900 or ACZ81_RS19175

346. ditrans,dicis-pentaprenyl-diphosphate:isopentenyl-diphosphatepentaprenylcistransferase (rxn14333_c0), EC 2.5.1.-, 2.5.1.31
   Isopentenyldiphosphate + ditrans,dicis-Pentaprenyl diphosphate → PPi + H+ + ditrans,tricis-Hexaprenyl diphosphate  (cytosol_0)
   Genes: ACZ81_RS04850

347. ditrans,tricis-hexaprenyl-diphosphate:isopentenyl-diphosphatehexaprenylcistransferase (rxn14334_c0), EC 2.5.1.-, 2.5.1.31
   Isopentenyldiphosphate + ditrans,tricis-Hexaprenyl diphosphate → PPi + H+ + ditrans,tetracis-Heptaprenyl diphosphate  (cytosol_0)
   Genes: ACZ81_RS04850

348. ditrans,tetracis-heptaprenyl-diphosphate:isopentenyl-diphosphateheptaprenylcistransferase (rxn14040_c0), EC 2.5.1.-, 2.5.1.31
   Isopentenyldiphosphate + ditrans,tetracis-Heptaprenyl diphosphate → PPi + H+ + ditrans,pentacis-Octaprenyl diphosphate  (cytosol_0)
   Genes: ACZ81_RS04850

349. ditrans,pentacis-octaprenyl-diphosphate:isopentenyl-diphosphateoctaprenylcistransferase (rxn14011_c0), EC 2.5.1.-, 2.5.1.31
   Isopentenyldiphosphate + ditrans,pentacis-Octaprenyl diphosphate → PPi + H+ + ditrans,hexacis-Nonaprenyl diphosphate  (cytosol_0)
   Genes: ACZ81_RS04850

350. b-ketoacyl synthetase (Iso-C14:0) (rxn13667_c0), EC 2.3.1.41
   8 NADPH + 8 H+ + 4 Malonyl-acyl-carrierprotein- + Iso-C6:0 ACP → 4 H2O + 8 NADP + 4 CO2 + 4 ACP + Iso-C14:0 ACP  (cytosol_0)
   Genes: ACZ81_RS12335

351. b-ketoacyl synthetase (Iso-C15:0) (rxn13668_c0), EC 2.3.1.41
   8 NADPH + 8 H+ + 4 Malonyl-acyl-carrierprotein- + Iso-C7:0 ACP → 4 H2O + 8 NADP + 4 CO2 + 4 ACP + iso-C15:0 ACP  (cytosol_0)
   Genes: ACZ81_RS12335

352. Complex I dehydrogenase (rxn09523_c0), EC 1.6.5.2, 1.6.5.3, 1.6.5.9
   NADH + H+ + Ubiquinone-6 ⇌ NAD + Ubiquinol-6  (cytosol_0)
   Genes: ACZ81_RS10795

353. CTP:Sedoheptulose 7-phosphate 1-phosphotransferase (rxn01346_c0), EC 2.7.1.11
   CTP + Sedoheptulose7-phosphate → H+ + CDP + Sedoheptulose 1,7-bisphosphate  (cytosol_0)
   Genes: ACZ81_RS10020

354. polyphosphate kinase (rxn00104_c0), EC 2.7.4.1
   ATP + PPi + H+ ⇌ ADP + Triphosphate  (cytosol_0)
   Genes: ACZ81_RS04015

355. Triphosphate phosphohydrolase (rxn00106_c0), EC 3.6.1.1, 3.6.1.25
   H2O + Triphosphate → Phosphate + PPi + 2 H+  (cytosol_0)
   Genes: ACZ81_RS00895

356. rxn42230_c0, EC 2.5.1.17
   2 ATP + Reduced-Flavoproteins + 2 Cbi(II) ⇌ 3 H+ + 2 Triphosphate + 2 Adenosyl cobinamide + Oxidized-Flavoproteins  (cytosol_0)
   Genes: ACZ81_RS08145

357. S-(2-Hydroxyacyl)glutathione hydrolase (rxn06584_c0), EC 3.1.2.6
   H2O + S-(2-Hydroxyacyl)glutathione ⇌ GSH + 2-Hydroxy carboxylate  (cytosol_0)
   Genes: ACZ81_RS12140

358. glutathione:NAD+ oxidoreductase (rxn00070_c0), EC 1.8.1.7
   NAD + 2 GSH → NADH + H+ + Oxidized glutathione  (cytosol_0)
   Genes: ACZ81_RS17550

359. diacylglycerol kinase (n-C14:0) (rxn08295_c0), EC 2.7.1.107
   ATP + 1,2-Diacyl-sn-glycerol ditetradecanoyl → ADP + 1,2-ditetradecanoyl-sn-glycerol 3-phosphate  (cytosol_0)
   Genes: ACZ81_RS03960

360. fatty-acid--CoA ligase (anteiso-C17:1) (rxn10020_c0), EC 6.2.1.3
   ATP + CoA + Fatty acid (Anteiso-C17:1) → PPi + AMP + H+ + Anteiso-C17:1 CoA  (cytosol_0)
   Genes: ACZ81_RS12595

361. 4-(phosphonooxy)threonine:NAD oxidoreductase (rxn11663_c0), EC 1.1.1.262
   NAD + 4-(Phosphonooxy)-threonine → NADH + CO2 + 3-Amino-2-oxopropyl phosphate  (cytosol_0)
   Genes: ACZ81_RS03495

362. diacylglycerol kinase (n-C16:1) (rxn08298_c0), EC 2.7.1.107
   ATP + 1,2-Diacyl-sn-glycerol dihexadec-9-enoyl → ADP + 1,2-dihexadec-9-enoyl-sn-glycerol 3-phosphate  (cytosol_0)
   Genes: ACZ81_RS03960

363. rxn45276_c0, EC 1.1.1.103
   NAD + L-Threonine ⇌ NADH + CO2 + Aminoacetone  (cytosol_0)
   Genes: ACZ81_RS00315

364. ornithine carbamoyltransferase (rxn30043_c0), EC 2.1.3.3
   Carbamoylphosphate + 2,5-Diaminopentanoate ⇌ Phosphate + H+ + Citrulline  (cytosol_0)
   Genes: ACZ81_RS02050

365. D-glucose-6-phosphate:NADP+ 1-oxidoreductase (rxn15072_c0), EC 1.1.1.49
   NADP + 6-O-phosphonato-alpha-D-glucopyranose ⇌ NADPH + H+ + 6-phospho-D-glucono-1-5-lactone  (cytosol_0)
   Genes: ACZ81_RS11755

366. enterobactin Fe(III) binding (spontaneous) (rxn08502_e0)
   Enterobactin + fe3 → Fe-enterochlin  (extracellular_0)
   Genes: unknown gene

367. Protein biosynthesis (rxn13782_c0)
   → Protein biosynthesis  (cytosol_0)
   Genes: unknown gene

368. O-Succinylbenzoyl-CoA 1,4-dihydroxy-2-naphthoate-lyase (rxn02898_c0), EC 4.1.3.36
   Succinylbenzoyl-CoA → 1-4-Dihydroxy-2-naphthoate + CoA  (cytosol_0)
   Genes: unknown gene

369. Fe(III) reduction (rxn08491_c0)
   2 fe3 + FADH2 → 3 H+ + 2 Fe2+ + FAD  (cytosol_0)
   Genes: unknown gene

370. nitrite Reductase (Menaquinole-8, periplasm) (rxn13648_c0)
   Nitrite + 3 Menaquinol 8 + 2 H+ → 3 Menaquinone 8 + NH3 + 2 H2O  (cytosol_0)
   Genes: unknown gene

371. DNA replication (rxn13783_c0)
   → DNA replication  (cytosol_0)
   Genes: unknown gene

372. RNA transcription (rxn13784_c0)
   → RNA transcription  (cytosol_0)
   Genes: unknown gene

373. LPS heptose kinase I (LPS core synthesis) (rxn08708_c0)
   heptosyl-heptosyl-kdo2-lipidA + ATP → 4 H+ + ADP + phospho-heptosyl-heptosyl-kdo2-lipidA  (cytosol_0)
   Genes: unknown gene

374. heptosyltransferase III (LPS core synthesis) (rxn08712_c0)
   ADP-L-glycero-D-manno-heptose + phospho-heptosyl-heptosyl-kdo2-lipidA → ADP + heptosyl-phospho-heptosyl-heptosyl-kdo2-lipidA  (cytosol_0)
   Genes: unknown gene

375. LPS heptose kinase II (LPS core synthesis) (rxn08709_c0)
   heptosyl-phospho-heptosyl-heptosyl-kdo2-lipidA + ATP → phospho-heptosyl-phospho-heptosyl-heptosyl-kdo2-lipidA + H+ + ADP  (cytosol_0)
   Genes: unknown gene

376. 3-deoxy-D-manno-octulosonic acid transferase III (LPS core biosynthesis) (rxn08954_c0)
   CMP-KDO + phospho-heptosyl-phospho-heptosyl-heptosyl-kdo2-lipidA → kdo-phospho-heptosyl-phospho-heptosyl-heptosyl-kdo2-lipidA + H+ + CMP  (cytosol_0)
   Genes: unknown gene

377. rhamnosyltransferase I (LPS core biosynthesis) (rxn09225_c0)
   kdo-phospho-heptosyl-phospho-heptosyl-heptosyl-kdo2-lipidA + dTDP-rhamnose + 4 H+ → inner core oligosaccharide lipid A + dTDP  (cytosol_0)
   Genes: unknown gene

378. glucosyltransferase I (LPS core synthesis) (rxn08618_c0)
   inner core oligosaccharide lipid A + UDP-glucose → UDP + 4 H+ + glucosyl-inner core oligosaccharide lipid A  (cytosol_0)
   Genes: unknown gene

379. galactosyltransferase I (LPS core synthesis) (rxn08583_c0)
   glucosyl-inner core oligosaccharide lipid A + UDP-glucose → UDP + galactosyl-glucosyl-inner core oligosaccharide lipid A  (cytosol_0)
   Genes: unknown gene

380. glucosyltransferase II (LPS core synthesis) (rxn08619_c0)
   galactosyl-glucosyl-inner core oligosaccharide lipid A + UDP-glucose → UDP + glucosyl-galactosyl-glucosyl-inner core oligosaccharide lipid A  (cytosol_0)
   Genes: unknown gene

381. glucosyltransferase III (LPS core synthesis) (rxn08620_c0)
   glucosyl-galactosyl-glucosyl-inner core oligosaccharide lipid A + UDP-glucose → UDP + glucosyl-glucosyl-galactosyl-glucosyl-inner core oligosaccharide lipid A  (cytosol_0)
   Genes: unknown gene

382. heptosyltransferase IV (LPS core synthesis) (rxn08713_c0)
   ADP-L-glycero-D-manno-heptose + glucosyl-glucosyl-galactosyl-glucosyl-inner core oligosaccharide lipid A → ADP + core oligosaccharide lipid A  (cytosol_0)
   Genes: unknown gene

383. quinone reductase (rxn08976_c0), EC 1.6.5.2, 1.6.5.3
   NADH + H+ + 2-Demethylmenaquinone 8 → NAD + 2-Demethylmenaquinol 8  (cytosol_0)
   Genes: ACZ81_RS10795

384. fumarate reductase (rxn08528_c0), EC 1.3.99.1
   Fumarate + 2-Demethylmenaquinol 8 → Succinate + 2-Demethylmenaquinone 8  (cytosol_0)
   Genes: unknown gene

385. quinone reductase (rxn08979_c0), EC 1.6.5.2, 1.6.99.6
   NADPH + H+ + 2-Demethylmenaquinone 8 → NADP + 2-Demethylmenaquinol 8  (cytosol_0)
   Genes: ACZ81_RS10795

386. reduced riboflavin NAD plus oxidoreductase (rxn08521_c0), EC 1.5.1.30, 1.5.1.41
   NADH + 2 H+ + Riboflavin ⇌ NAD + Reduced riboflavin  (cytosol_0)
   Genes: ACZ81_RS17435

387. reduced-riboflavin:NADP+ oxidoreductase (rxn03976_c0), EC 1.5.1.30, 1.5.1.41
   NADP + Reduced riboflavin ⇌ NADPH + 2 H+ + Riboflavin  (cytosol_0)
   Genes: ACZ81_RS17435

388. Ferrocytochrome-c:oxygen oxidoreductase (rxn00058_c0), EC 1.7.2.1, 1.9.3.1
   O2 + 4 H+ + 4 Cytochrome c2+ → 2 H2O + 4 Cytochrome c3+  (cytosol_0)
   Genes: ACZ81_RS19555 or ACZ81_RS19570 or ACZ81_RS19565

389. Nitrite:(acceptor) oxidoreductase (rxn14173_c0), EC 1.7.99.4
   H2O + Nitrite + 2 Cytochrome c3+ ⇌ 2 H+ + 2 Cytochrome c2+ + Nitrate  (cytosol_0)
   Genes: ACZ81_RS03120